Degradation of aromatic compounds - Staphylococcus lugdunensis N920143
KEGG pathway sln01220
Organism: Staphylococcus lugdunensis N920143 (Prokaryotes > Bacteria > Bacilli > Staphylococcus)
The steps and any description are KEGG's general ones. This genome's genes are matched to them by orthology.
Class: Pathway map

[Reactions]
- Catechol => 2-Hydroxymuconate semialdehyde. Catechol + Oxygen <=> 2-Hydroxymuconate semialdehyde (R00816, EC 1.13.11.2). Catalysed by catechol 2,3-dioxygenase: SLUG_04780, SLUG_17060.
- 2-Hydroxymuconate <=> gamma-Oxalocrotonate (R03966, EC 5.3.2.6). Catalysed by 4-oxalocrotonate tautomerase: SLUG_15360.
- 2-Hydroxy-2,4-pentadienoate => 4-Hydroxy-2-oxopentanoate. 2-Hydroxy-2,4-pentadienoate + H2O <=> 4-Hydroxy-2-oxopentanoate (R02601, EC 4.2.1.80). Catalysed by 2-keto-4-pentenoate hydratase: SLUG_23750.
- 4-Methylcatechol => 2-Hydroxy-5-methyl-cis,cis-muconic semialdehyde. 4-Methylcatechol + Oxygen <=> 2-Hydroxy-5-methyl-cis,cis-muconic semialdehyde (R05295, EC 1.13.11.2). Catalysed by catechol 2,3-dioxygenase: SLUG_04780, SLUG_17060.
- 2-Hydroxy-5-methyl-cis,cis-muconate <=> 2-Oxo-5-methyl-cis-muconate (R05389, EC 5.3.2.6). Catalysed by 4-oxalocrotonate tautomerase: SLUG_15360.
- 2,3-Dihydroxytoluene => 2-Hydroxy-6-keto-2,4-heptadienoate. 2,3-Dihydroxytoluene + Oxygen <=> 2-Hydroxy-6-keto-2,4-heptadienoate (R04089, EC 1.13.11.2). Catalysed by catechol 2,3-dioxygenase: SLUG_04780, SLUG_17060.
- 3-Vinylcatechol => 2-Hydroxy-6-oxoocta-2,4,7-trienoate. 3-Vinylcatechol + Oxygen <=> 2-Hydroxy-6-oxoocta-2,4,7-trienoate (R05404, EC 1.13.11.2). Catalysed by catechol 2,3-dioxygenase: SLUG_04780, SLUG_17060.
- 1-Hydroxymethylnaphthalene => 1-Naphthaldehyde. 1-Hydroxymethylnaphthalene + NAD+ <=> 1-Naphthaldehyde + NADH + H+ (R06917, EC 1.1.1.1). Catalysed by alcohol dehydrogenase, propanol-preferring: adhA (SLUG_21990).
- (2-Naphthyl)methanol => 2-Naphthaldehyde. (2-Naphthyl)methanol + NAD+ <=> 2-Naphthaldehyde + NADH + H+ (R06927, EC 1.1.1.1). Catalysed by alcohol dehydrogenase, propanol-preferring: adhA.
